# beta-Alanine metabolism - Bacillus sp. LM 4-2
KEGG pathway balm00410
Organism: Bacillus sp. LM 4-2 (Prokaryotes > Bacteria > Bacilli > Bacillus)
Genes are placed on KEGG's reference pathway by orthology. The organism may not use every step.
Class: Metabolism > Metabolism of other amino acids

[Reactions]
- Propanoyl-CoA <=> Propenoyl-CoA. Electron-transferring flavoprotein + Propanoyl-CoA <=> Reduced electron-transferring flavoprotein + Propenoyl-CoA (R04432, EC 1.3.8.1). Catalysed by butyryl-CoA dehydrogenase: BsLM_3745.
- 3-Oxopropanoate => Acetyl-CoA. 3-Oxopropanoate + CoA + NAD+ <=> Acetyl-CoA + CO2 + NADH + H+ (R00705, EC 1.2.1.18, 1.2.1.27). Catalysed by malonate-semialdehyde dehydrogenase (acetylating) / methylmalonate-semialdehyde dehydrogenase: BsLM_4019.
- 3-Oxopropanoate => Acetyl-CoA. 3-Oxopropanoate + CoA + NADP+ <=> Acetyl-CoA + CO2 + NADPH + H+ (R00706, EC 1.2.1.18). Catalysed by malonate-semialdehyde dehydrogenase (acetylating) / methylmalonate-semialdehyde dehydrogenase: BsLM_4019.
- beta-Alanine <=> 3-Oxopropanoate. beta-Alanine + 2-Oxoglutarate <=> 3-Oxopropanoate + L-Glutamate (R00908, EC 2.6.1.19). Catalysed by 4-aminobutyrate aminotransferase / (S)-3-amino-2-methylpropionate transaminase / 5-aminovalerate transaminase: BsLM_0411.
- beta-Alanine => Pantothenate. ATP + (R)-Pantoate + beta-Alanine <=> AMP + Diphosphate + Pantothenate (R02473, EC 6.3.2.1). Catalysed by pantoate--beta-alanine ligase: BsLM_2185.
- L-Aspartate => beta-Alanine. L-Aspartate <=> beta-Alanine + CO2 (R00489, EC 4.1.1.11). Catalysed by aspartate 1-decarboxylase: BsLM_2184.
- 3-Aminopropanal => beta-Alanine. 3-Aminopropanal + NAD+ + H2O <=> beta-Alanine + NADH + H+ (R00904, EC 1.2.1.3). Catalysed by aldehyde dehydrogenase (NAD+): BsLM_3830, BsLM_4030, BsLM_3922, BsLM_2053.
- 4-Aminobutyraldehyde => 4-Aminobutanoate. 4-Aminobutyraldehyde + NAD+ + H2O <=> 4-Aminobutanoate + NADH + H+ (R02549, EC 1.2.1.3). Catalysed by aldehyde dehydrogenase (NAD+): BsLM_3830, BsLM_4030, BsLM_3922, BsLM_2053.
